Path2Models BMID000000140825: Vitamin B6 metabolism
Organism: Selenomonas sputigena (strain ATCC 35185 / DSM 20758 / VPI D19B-28)
14 reactions and 9 genes.
The model assigns no subsystems; reactions are grouped by the KEGG pathway of their KEGG reaction, so a group may be only a fragment of its pathway. Arrows are two-way because the pipeline did not curate directions.

1. ATP:pyridoxal 5'-phosphotransferase, EC 2.7.1.35
   H(+) + pyridoxamine 5'-phosphate(1-) + ADP ⇌ ATP + pyridoxaminium(1+)  (intracellular)
   Genes: Selsp_0843

2. pyridoxamine-5'-phosphate phosphohydrolase, EC 3.1.3.74
   H2O + pyridoxamine 5'-phosphate(1-) ⇌ pyridoxaminium(1+) + phosphate  (intracellular)
   Genes: Selsp_0843

3. ATP:pyridoxine 5'-phosphotransferase, EC 2.7.1.-, 2.7.1.35
   H(+) + pyridoxine 5'-phosphate(2-) + ADP ⇌ ATP + pyridoxine  (intracellular)
   Genes: Selsp_0843

4. pyridoxine-5'-phosphate phosphohydrolase, EC 3.1.3.74
   H2O + pyridoxine 5'-phosphate(2-) ⇌ pyridoxine + phosphate  (intracellular)
   Genes: Selsp_0843

5. pyridoxine 5'-phosphate synthase, EC 2.6.99.2
   H(+) + 2 H2O + pyridoxine 5'-phosphate(2-) + phosphate ⇌ 3-ammonio-2-oxopropyl phosphate(1-) + 1-deoxy-D-xylulose 5-phosphate(2-)  (intracellular)

6. R07406, EC 1.1.1.262
   2 H(+) + (2S)-2-amino-3-oxo-4-(phosphonatooxy)butanoate ⇌ 3-ammonio-2-oxopropyl phosphate(1-) + CO(2)  (intracellular)

7. Pyridoxine 5-phosphate:oxygen oxidoreductase, EC 1.4.3.5
   dioxygen + pyridoxine 5'-phosphate(2-) ⇌ pyridoxal 5'-phosphate + hydrogen peroxide  (intracellular)

8. ATP:pyridoxal 5'-phosphotransferase, EC 2.7.1.35
   H(+) + pyridoxal 5'-phosphate + ADP ⇌ ATP + pyridoxal  (intracellular)
   Genes: Selsp_0843

9. pyridoxal-5'-phosphate phosphohydrolase, EC 3.1.3.74
   pyridoxal + phosphate ⇌ pyridoxal 5'-phosphate + H2O  (intracellular)
   Genes: Selsp_0843

10. O-Phospho-4-hydroxy-L-threonine phospho-lyase (adding water), EC 4.2.3.1
   H2O + 4-(phosphonooxy)-L-threonine ⇌ 4-hydroxy-L-threonine + phosphate  (intracellular)
   Genes: Selsp_0818 or Selsp_1776

11. NAD-dependent threonine 4-phosphate dehydrogenase, EC 1.1.1.262
   2 H(+) + NADH(2-) + (2S)-2-amino-3-oxo-4-(phosphonatooxy)butanoate ⇌ 4-(phosphonooxy)-L-threonine + NAD(+)  (intracellular)
   Genes: Selsp_0546 or MetaCyc_GCBU_555_MONOMER

12. 4-phospho-D-erythronate:NAD+ 2-oxidoreductase, EC 1.1.1.290
   H(+) + NADH(2-) + (R)-3-hydroxy-2-oxo-4-(phosphonatoooxy)butanoate ⇌ 4-O-phosphonato-D-erythronate(3-) + NAD(+)  (intracellular)
   Genes: MetaCyc_GCBU_2087_MONOMER

13. D-erythrose 4-phosphate:NAD+ oxidoreductase, EC 1.2.1.72
   H2O + D-erythrose 4-phosphate(2-) + NAD(+) ⇌ 2 H(+) + NADH(2-) + 4-O-phosphonato-D-erythronate(3-)  (intracellular)
   Genes: MetaCyc_GCBU_2160_MONOMER

14. O-Phospho-4-hydroxy-L-threonine:2-oxoglutarate aminotransferase, EC 2.6.1.52
   2-oxoglutarate + 4-(phosphonooxy)-L-threonine ⇌ (R)-3-hydroxy-2-oxo-4-(phosphonatoooxy)butanoate + L-glutamate  (intracellular)
   Genes: Selsp_2022 or MetaCyc_GCBU_2088_MONOMER

Genes: Selsp_0843, Selsp_0818, Selsp_1776, Selsp_0546, MetaCyc_GCBU_555_MONOMER, Selsp_2022, MetaCyc_GCBU_2088_MONOMER, MetaCyc_GCBU_2087_MONOMER, MetaCyc_GCBU_2160_MONOMER